One subsystem of iUsti_purged (iAMB-RWTH-Aachen/Ustilago_maydis-GEM), a genome-scale metabolic model of an organism or community that the file does not name: 11 reactions.
The model file names no subsystems; reactions are grouped by the subsystem or pathway that their identifiers have in BiGG, VMH, KEGG or MetaCyc, so a group may be only a fragment of its pathway.

reaction | equation | compartment | EC | gene rule | PMID
CHORISMATE-SYNTHASE-RXN | 5-enolpyruvyl-shikimate 3-phosphate <-> chorismate + phosphate | cytoplasm | 4.2.3.5 | - | -
ANTHRANSYN-RXN | chorismate + L-glutamine -> anthranilate + L-glutamate + H+ + pyruvate | cytoplasm | 4.1.3.27 | - | -
PRTRANS-RXN | anthranilate + 5-phospho-alpha-D-ribose 1-diphosphate -> diphosphate + N-(5-phosphoribosyl)-anthranilate | cytoplasm | 2.4.2.18 | - | -
CHORISMATEMUT-RXN | chorismate -> prephenate | cytoplasm | 5.4.99.5 | - | -
Prephenate:NADP+ oxidoreductase(decarboxylating) | NADP+ + prephenate <-> 4-hydroxyphenylpyruvate + CO2 + NADPH | cytoplasm | - | - | -
DAHPSYN-RXN | D-erythrose 4-phosphate + H2O + phosphoenolpyruvate -> 3-deoxy-D-arabino-heptulosonate-7-phosphate + phosphate | cytoplasm | 2.5.1.54 | - | -
3-DEHYDROQUINATE-SYNTHASE-RXN | 3-deoxy-D-arabino-heptulosonate-7-phosphate -> 3-dehydroquinate + phosphate | cytoplasm | 4.2.3.4 | - | -
3-DEHYDROQUINATE-DEHYDRATASE-RXN | 3-dehydroquinate -> 3-dehydroshikimate + H2O | cytoplasm | 4.2.1.10 | - | -
IGPSYN-RXN | 1-(o-carboxyphenylamino)-1'-deoxyribulose 5'-phosphate + H+ -> (1S,2R)-1-C-(indol-3-yl)glycerol 3-phosphate + CO2 + H2O | cytoplasm | 4.1.1.48 | - | -
SHIKIMATE-KINASE-RXN | ATP + shikimate <-> ADP + H+ + shikimate 3-phosphate | cytoplasm | 2.7.1.71 | - | -
RXN0-2382 | indole + L-serine -> H2O + L-tryptophan | cytoplasm | 4.2.1.122, 4.2.1.20 | - | -

Subsystem: Phenylalanine, tyrosine and tryptophan biosynthesis